Phosphatidylethanolamine Biosynthesis PE(22:5(7Z,10Z,13Z,16Z,19Z)/18:4(6Z,9Z,12Z,15Z)) (SMP0167138, PW168807)

Organism: Rattus norvegicus
Category: Metabolite Pathway / Metabolic
Propagated by homology from SMP0015791

Summary:
Phosphatidylethanolamines (PE) are a class of phospholipids that incorporate a phosphoric acid headgroup into a diacylglycerol backbone. They are the second most abundant phospholipid in eukaryotic cell membranes, and contrary to phosphatidylcholine, it is concentrated with phosphatidylserine in the cell membrane's inner leaflet. In Homo sapiens, there exist two phosphatidylethanolamine biosynthesis pathways. In the visualization, all enzymes that are dark green in colour are membrane-localized. The first pathway synthesizes phosphatidylethanolamine from ethanolamine via the Kennedy pathway. First, the cytosol-localized enzyme choline/ethanolamine kinase catalyzes the conversion of choline into phosphocholine. Second, choline-phosphate cytidylyltransferase, localized to the endoplasmic reticulum membrane, catalyzes the conversion of phosphocholine to CDP-choline. Last, choline/ethanolaminephosphotransferase catalyzes phosphatidylcholine biosynthesis from CDP-choline. It requires either magnesium or manganese ions as cofactors. Phosphatidylethanolamine is also synthesized from phosphatidylserine at the mitochondrial inner membrane by phosphatidylserine decarboxylase. Phosphatidylserine, itself, is synthesized using a base-exchange reaction with phosphatidylcholine. This reaction is catalyzed by phosphatidylserine synthase which is located in the endoplasmic reticulum membrane.

Reactions among these elements:
1. Ethanolamine + Adenosine triphosphate => O-Phosphoethanolamine + Adenosine diphosphate + Hydrogen Ion; enzyme: Choline/ethanolamine kinase (Chka)
2. CDP-ethanolamine + DG(22:5(7Z,10Z,13Z,16Z,19Z)/18:4(6Z,9Z,12Z,15Z)/0:0) => Cytidine monophosphate + PE(22:5(7Z,10Z,13Z,16Z,19Z)/18:4(6Z,9Z,12Z,15Z)); enzyme: Choline/ethanolaminephosphotransferase
3. PC(22:5(7Z,10Z,13Z,16Z,19Z)/18:4(6Z,9Z,12Z,15Z)) + L-Serine => Choline + PS(22:5(7Z,10Z,13Z,16Z,19Z)/18:4(6Z,9Z,12Z,15Z)); enzyme: Phosphatidylserine synthase
4. PS(22:5(7Z,10Z,13Z,16Z,19Z)/18:4(6Z,9Z,12Z,15Z)) => PE(22:5(7Z,10Z,13Z,16Z,19Z)/18:4(6Z,9Z,12Z,15Z)) + Carbon dioxide; enzyme: Phosphatidylserine decarboxylase

Proteins:
Choline/ethanolamine kinase; Choline-phosphate cytidylyltransferase B; PhosphatidylSerine SYnthase; Choline/EthanolaminePhosphoTransferase

Genes in the diagram:
Etnk2, Pcyt1b, Ptdss1, Pisd, Selenoi

Metabolites:
Adenosine diphosphate; Adenosine triphosphate; Carbon dioxide; CDP-ethanolamine; Choline; Cytidine monophosphate; Cytidine triphosphate; DG(22:5(7Z,10Z,13Z,16Z,19Z)/18:4(6Z,9Z,12Z,15Z)/0:0); Ethanolamine; Hydrogen Ion; L-Serine; O-Phosphoethanolamine; PC(22:5(7Z,10Z,13Z,16Z,19Z)/18:4(6Z,9Z,12Z,15Z)); PE(22:5(7Z,10Z,13Z,16Z,19Z)/18:4(6Z,9Z,12Z,15Z)); Phosphatidylcholine; PS(22:5(7Z,10Z,13Z,16Z,19Z)/18:4(6Z,9Z,12Z,15Z)); Pyrophosphate

References:
PMID 15057822, PMID 15632090, PMID 22673903